Gut microbiome atlas model msp_1444: Cysteine and methionine metabolism
Organism: Ruminococcaceae bacterium D5 (metagenomic species pangenome msp_1444)
18 reactions.
The model file names no subsystems; reactions are grouped by the subsystem or pathway that their identifiers have in BiGG, VMH, KEGG or MetaCyc, so a group may be only a fragment of its pathway.

1. ATP:L-methione S-adenosyltransferase (rxn00126), EC 2.5.1.6
   H2O + ATP + L-Methionine <-> Phosphate + PPi + S-Adenosyl-L-methionine  (cytosol)

2. S-Adenosyl-L-homocysteine homocysteinylribohydrolase (rxn00143), EC 3.2.2.9
   H2O + S-Adenosyl-homocysteine <-> Adenine + S-Ribosylhomocysteine  (cytosol)

3. Methylthioadenosine methylthioribohydrolase (rxn01021), EC 3.2.2.16, 3.2.2.9
   H2O + 5-Methylthioadenosine <-> Adenine + 5-Methylthio-D-ribose  (cytosol)

4. Acetyl-CoA:L-homoserine O-acetyltransferase (rxn01303), EC 2.3.1.31
   Acetyl-CoA + L-Homoserine -> CoA + O-Acetyl-L-homoserine  (cytosol)

5. O-Acetyl-L-homoserine acetate-lyase (adding methanethiol) (rxn00952), EC 2.5.1.49, 4.2.99.8, 4.2.99.10
   H2S + O-Acetyl-L-homoserine -> Acetate + H+ + Homocysteine  (cytosol)

6. O-Acetyl-L-homoserine succinate-lyase (adding cysteine) (rxn02302), EC 2.5.1.49, 4.2.99.9
   L-Cysteine + O-Acetyl-L-homoserine <-> Acetate + Cystathionine  (cytosol)

7. O-Acetyl-L-homoserine acetate-lyase (adding methanethiol) (rxn06078), EC 2.5.1.49
   H2S2O3 + O-Acetyl-L-homoserine + trdrd -> Acetate + Sulfite + Homocysteine + trdox  (cytosol)

8. Succinyl-CoA:L-homoserine O-succinyltransferase (rxn01304), EC 2.3.1.46
   Succinyl-CoA + L-Homoserine -> CoA + O-Succinyl-L-homoserine  (cytosol)

9. L-Cystine Lysteine-lyase (deaminating) (rxn01735), EC 4.4.1.1, 4.4.1.8
   H2O + L-Cystine <-> NH3 + Pyruvate + Thiocysteine  (cytosol)

10. L-cysteate bisulfite-lyase (deaminating) (rxn07450), EC 4.4.1.25
   H2O + L-Cysteate -> NH3 + Pyruvate + Sulfite  (cytosol)

11. L-Cysteine L-homocysteine-lyase (deaminating) (rxn00566), EC 4.1.99.1, 4.4.1.1, 4.4.1.8
   H2O + L-Cysteine -> NH3 + Pyruvate + H2S  (cytosol)

12. O3-Acetyl-L-serine acetate-lyase (adding hydrogen sulfide) (rxn00649), EC 2.5.1.47, 2.5.1.65, 4.2.99.8
   H2S + O-Acetyl-L-serine -> Acetate + H+ + L-Cysteine  (cytosol)

13. L-Cysteine:oxygen oxidoreductase (rxn00645), EC 1.13.11.20
   O2 + L-Cysteine -> H+ + 3-Sulfinoalanine  (cytosol)

14. L-Cysteine:2-oxoglutarate aminotransferase (rxn00647), EC 2.6.1.3, 2.6.1.1
   2-Oxoglutarate + L-Cysteine <-> L-Glutamate + Mercaptopyruvate  (cytosol)

15. L-Cysteate:2-oxoglutarate aminotransferase (rxn01757), EC 2.6.1.1
   2-Oxoglutarate + L-Cysteate <-> L-Glutamate + 3-Sulfopyruvate  (cytosol)

16. 3-Sulfino-L-alanine:2-oxoglutarate aminotransferase (rxn01906), EC 2.6.1.1
   L-Glutamate + 3-Sulfinopyruvate -> 2-Oxoglutarate + 3-Sulfinoalanine  (cytosol)

17. (R)-2-hydroxyacid:NAD+ oxidoreductase (rxn04934), EC 1.1.1.272
   NADH + H+ + 3-Sulfopyruvate -> NAD + (2R)-3-Sulfolactate  (cytosol)

18. 3-Mercaptolactate:NAD+ oxidoreductase (rxn02228), EC 1.1.1.27
   NADH + H+ + Mercaptopyruvate -> NAD + 3-Mercaptolactate  (cytosol)